Aminobenzoate degradation in Fannyhessea vaginae
Subsystem of 82135.15 (emmamglass/ProbioticsAndWomensHealth), a genome-scale metabolic model of Fannyhessea vaginae. It holds 5 reactions and 4 genes.
The model file names no subsystems; reactions are grouped by the subsystem or pathway that their identifiers have in BiGG, VMH, KEGG or MetaCyc, so a group may be only a fragment of its pathway.
Identifiers like bhm:D558_0941 are KEGG genes, often of other species, which seem to stand in for this genome's matching genes.

- FMN + (S)-Mandelate <=> FMNH2 + Benzoylformate in the cytosol. (S)-2-Hydroxy-2-Phenylacetate:Acceptor 2-Oxidoreductase (EC 1.1.99.31), encoded by bhm:D558_0941.
- Benzamide + H2O => NH3 + Benzoate in the cytosol. Acylamide aminohydrolase (EC 3.5.1.4), encoded by lagg:B0E33_10030.
- 4-Nitrophenyl phosphate + H2O <=> PNP + Phosphate in the cytosol. 4-Nitrophenylphosphatase (EC 3.1.3.1, 3.1.3.2, 3.1.3.41), encoded by pswu:SY83_17930.
- Vanillin + H2O + NAD <=> Vanillate + NADH + 2 H+ in the cytosol. vanillin:NAD oxidoreductase (EC 1.2.1.67), encoded by phr:C6569_00880.
- o-Aminophenol + O2 => 2-Aminomuconate semialdehyde in the cytosol. rxn03705 (EC 1.13.11.-, 1.13.11.74), no gene assigned.

Genes: bhm:D558_0941, lagg:B0E33_10030, pswu:SY83_17930, phr:C6569_00880